A KEGG organism pathway
Organism: Burkholderia humptydooensis MSMB43 (Prokaryotes > Bacteria > Betaproteobacteria > Burkholderia)
Derived from the reference map by orthology, which does not show that the pathway is active here.

Reaction sequence 1
1. Acetyl-CoA + Oxaloacetate <=> Citrate. Citrate + CoA <=> Acetyl-CoA + H2O + Oxaloacetate (R00351, EC 2.3.3.1, 2.3.3.5). Catalysed by citrate synthase: AQ610_14660, gltA (AQ610_22070); 2-methylcitrate synthase: AQ610_20680.
2. Citrate <=> Isocitrate. Citrate <=> cis-Aconitate + H2O (R01325, EC 4.2.1.3). Catalysed by aconitate hydratase A / 2-methylisocitrate dehydratase: AQ610_12585, acnA (AQ610_22015). Then: Isocitrate <=> cis-Aconitate + H2O (R01900, EC 4.2.1.3). Catalysed by aconitate hydratase A / 2-methylisocitrate dehydratase: AQ610_12585, acnA. Alternatively: Citrate <=> Isocitrate (R01324, EC 4.2.1.3). Catalysed by aconitate hydratase A / 2-methylisocitrate dehydratase: AQ610_12585, acnA.
3. Isocitrate => 2-Oxoglutarate. Isocitrate + NADP+ <=> Oxalosuccinate + NADPH + H+ (R01899, EC 1.1.1.42). Catalysed by isocitrate dehydrogenase: AQ610_14610. Then: Oxalosuccinate <=> 2-Oxoglutarate + CO2 (R00268, EC 1.1.1.42). Catalysed by isocitrate dehydrogenase: AQ610_14610. Alternatively: Isocitrate + NADP+ <=> 2-Oxoglutarate + CO2 + NADPH + H+ (R00267, EC 1.1.1.42). Catalysed by isocitrate dehydrogenase: AQ610_14610.
4. 2-Oxoglutarate + Enzyme N6-(lipoyl)lysine => [Dihydrolipoyllysine-residue succinyltransferase] S-succinyldihydrolipoyllysine. 2-Oxoglutarate + Thiamin diphosphate <=> 3-Carboxy-1-hydroxypropyl-ThPP + CO2 (R00621, EC 1.2.4.2). Catalysed by 2-oxoglutarate dehydrogenase E1 component: sucA (AQ610_10725). Then: 3-Carboxy-1-hydroxypropyl-ThPP + Enzyme N6-(lipoyl)lysine <=> [Dihydrolipoyllysine-residue succinyltransferase] S-succinyldihydrolipoyllysine + Thiamin diphosphate (R03316, EC 1.2.4.2). Catalysed by 2-oxoglutarate dehydrogenase E1 component: sucA. Alternatively: 2-Oxoglutarate + Enzyme N6-(lipoyl)lysine <=> [Dihydrolipoyllysine-residue succinyltransferase] S-succinyldihydrolipoyllysine + CO2 (R01700, EC 1.2.4.2). Catalysed by 2-oxoglutarate dehydrogenase E1 component: sucA.
5. [Dihydrolipoyllysine-residue succinyltransferase] S-succinyldihydrolipoyllysine <=> Succinyl-CoA + Enzyme N6-(dihydrolipoyl)lysine. Succinyl-CoA + Enzyme N6-(dihydrolipoyl)lysine <=> CoA + [Dihydrolipoyllysine-residue succinyltransferase] S-succinyldihydrolipoyllysine (R02570, EC 2.3.1.61). Catalysed by 2-oxoglutarate dehydrogenase E2 component (dihydrolipoamide succinyltransferase): AQ610_10720.
6. Enzyme N6-(dihydrolipoyl)lysine <=> Enzyme N6-(lipoyl)lysine. Enzyme N6-(dihydrolipoyl)lysine + NAD+ <=> Enzyme N6-(lipoyl)lysine + NADH + H+ (R07618, EC 1.8.1.4). Catalysed by dihydrolipoyl dehydrogenase: AQ610_06795, AQ610_10715, AQ610_31275.
7. Succinyl-CoA <=> Succinate. ATP + Succinate + CoA <=> ADP + Orthophosphate + Succinyl-CoA (R00405, EC 6.2.1.5). Catalysed by succinyl-CoA synthetase alpha subunit: AQ610_15210; succinyl-CoA synthetase beta subunit: sucC (AQ610_15215). Alternatively: Succinyl-CoA + Acetate <=> Acetyl-CoA + Succinate (R10343, EC 2.8.3.18). Catalysed by succinyl-CoA:acetate CoA-transferase: AQ610_28075.
8. Succinate <=> Fumarate. Quinone + Succinate <=> Hydroquinone + Fumarate (R02164, EC 1.3.5.1). Catalysed by succinate dehydrogenase flavoprotein subunit: AQ610_22055; succinate dehydrogenase iron-sulfur subunit: sdhB (AQ610_22060); succinate dehydrogenase cytochrome b subunit: AQ610_22045; succinate dehydrogenase membrane anchor subunit: AQ610_22050.
9. Fumarate <=> (S)-Malate. (S)-Malate <=> Fumarate + H2O (R01082, EC 4.2.1.2). Catalysed by fumarate hydratase, class I: AQ610_21490; fumarate hydratase, class II: AQ610_05885.
10. (S)-Malate <=> Oxaloacetate. (S)-Malate + NAD+ <=> Oxaloacetate + NADH + H+ (R00342, EC 1.1.1.37). Catalysed by malate dehydrogenase: AQ610_22035.

Reaction sequence 2
1. Pyruvate + Thiamin diphosphate => 2-(alpha-Hydroxyethyl)thiamine diphosphate. Pyruvate + Thiamin diphosphate <=> 2-(alpha-Hydroxyethyl)thiamine diphosphate + CO2 (R00014, EC 1.2.4.1). Catalysed by pyruvate dehydrogenase E1 component: aceE (AQ610_06785), AQ610_22090.
2. 2-(alpha-Hydroxyethyl)thiamine diphosphate + Enzyme N6-(lipoyl)lysine <=> [Dihydrolipoyllysine-residue acetyltransferase] S-acetyldihydrolipoyllysine + Thiamin diphosphate (R03270, EC 1.2.4.1). Catalysed by pyruvate dehydrogenase E1 component: aceE, AQ610_22090.
3. [Dihydrolipoyllysine-residue acetyltransferase] S-acetyldihydrolipoyllysine <=> Acetyl-CoA + Enzyme N6-(dihydrolipoyl)lysine. Acetyl-CoA + Enzyme N6-(dihydrolipoyl)lysine <=> CoA + [Dihydrolipoyllysine-residue acetyltransferase] S-acetyldihydrolipoyllysine (R02569, EC 2.3.1.12). Catalysed by pyruvate dehydrogenase E2 component (dihydrolipoyllysine-residue acetyltransferase): AQ610_06790, AQ610_08350.
* Alternative to steps 1-3: Pyruvate => Acetyl-CoA. Pyruvate + CoA + NAD+ <=> Acetyl-CoA + CO2 + NADH + H+ (R00209, EC 1.2.1.104). Catalysed by pyruvate dehydrogenase E1 component: aceE, AQ610_22090; dihydrolipoyl dehydrogenase: AQ610_06795, AQ610_10715, AQ610_31275; pyruvate dehydrogenase E2 component (dihydrolipoyllysine-residue acetyltransferase): AQ610_06790, AQ610_08350.
4. Enzyme N6-(dihydrolipoyl)lysine <=> Enzyme N6-(lipoyl)lysine. Reaction R07618 (AQ610_06795, AQ610_10715, AQ610_31275), as in step 6 of reaction sequence 1.

Further reactions
* Oxaloacetate => Phosphoenolpyruvate. GTP + Oxaloacetate <=> GDP + Phosphoenolpyruvate + CO2 (R00431, EC 4.1.1.32). Catalysed by phosphoenolpyruvate carboxykinase (GTP): AQ610_11945.
* Oxaloacetate => Phosphoenolpyruvate. ITP + Oxaloacetate <=> IDP + Phosphoenolpyruvate + CO2 (R00726, EC 4.1.1.32). Catalysed by phosphoenolpyruvate carboxykinase (GTP): AQ610_11945.

This pathway is Citrate cycle (TCA cycle) - Burkholderia humptydooensis MSMB43.
KEGG pathway bud00020
Class: Metabolism > Carbohydrate metabolism

Modules complete in this genome
* Citrate cycle, first carbon oxidation, oxaloacetate => 2-oxoglutarate (M00010)
* Citrate cycle, second carbon oxidation, 2-oxoglutarate => oxaloacetate (M00011)
* Gluconeogenesis, oxaloacetate => fructose-6P (M00003)
* Citrate cycle (TCA cycle, Krebs cycle) (M00009)
* Pyruvate oxidation, pyruvate => acetyl-CoA (M00307)
* Methylcitrate cycle (M00982)
